One subsystem of EMBL GEMs Prevotella bergensis DSM 17361, a genome-scale metabolic model of Prevotella bergensis DSM 17361: 15 reactions and 7 genes.
The model file names no subsystems; reactions are grouped by the subsystem or pathway that their identifiers have in BiGG, VMH, KEGG or MetaCyc, so a group may be only a fragment of its pathway.

1. Homoserine O trans acetylase, EC 2.3.1.31
   Acetyl-CoA + L-Homoserine <-> CoA + O Acetyl L homoserine  (cytosol)
   Genes: WP_007174037.1

2. O acetylhomoserine  thiol  lyase, EC 2.5.1.49
   Hydrogen sulfide + O Acetyl L homoserine -> Acetate + H+ + L-Homocysteine  (cytosol)
   Genes: WP_007172864.1

3. Homocysteine S-methyltransferase, EC 2.1.1.10
   S-Adenosyl-L-methionine + L-Homocysteine -> S-Adenosyl-L-homocysteine + H+ + L-Methionine  (cytosol)

4. S-adenosylhomocysteine nucleosidase, EC 3.2.2.9
   S-Adenosyl-L-homocysteine + H2O -> Adenine + S-Ribosyl-L-homocysteine  (cytosol)
   Genes: WP_007173136.1

5. S-ribosylhomocysteine cleavage enzyme, EC 4.4.1.21
   S-Ribosyl-L-homocysteine -> 4,5-dihydroxy-2,3-pentanedione + L-Homocysteine  (cytosol)
   Genes: WP_007173135.1

6. 4,5-dihydroxy-2,3-pentanedione cyclization (spontaneous)
   4,5-dihydroxy-2,3-pentanedione -> H2O + 4-hydroxy-5-methyl-3(2H)-furanone  (cytosol)
   Genes: none (spontaneous)

7. Cytosine 5 methyltransferase, EC 2.1.1.37
   S-Adenosyl-L-methionine + Cytosine <-> S-Adenosyl-L-homocysteine + H+ + 5-Methylcytosine  (cytosol)

8. Methionine adenosyltransferase, EC 2.5.1.6
   ATP + H2O + L-Methionine -> S-Adenosyl-L-methionine + Phosphate + Diphosphate  (cytosol)
   Genes: WP_044123497.1

9. Methionine oxidation (spontaneous)
   Hydrogen peroxide + L-Methionine -> H2O + L-Methionine Sulfoxide  (cytosol)
   Genes: none (spontaneous)

10. L-methionine-S-oxide reductase, EC 1.8.4.14
   L-Methionine Sulfoxide + Reduced thioredoxin -> H2O + L-Methionine + Oxidized thioredoxin  (cytosol)
   Genes: WP_044123161.1

11. Methionine oxidation 2 (spontaneous)
   Hydrogen peroxide + L-Methionine -> H2O + L-methionine-R-sulfoxide  (cytosol)
   Genes: none (spontaneous)

12. L-methionine-R-sulfoxide reductase, EC 1.8.4.14
   L-methionine-R-sulfoxide + Reduced thioredoxin -> H2O + L-Methionine + Oxidized thioredoxin  (cytosol)
   Genes: WP_044123161.1

13. Homoserine O-succinyltransferase, EC 2.3.1.46
   L-Homoserine + Succinyl-CoA -> CoA + O-Succinyl-L-homoserine  (cytosol)
   Genes: WP_007174037.1

14. O-succinylhomoserine lyase (L-cysteine), EC 2.5.1.48
   L-Cysteine + O-Succinyl-L-homoserine -> L-Cystathionine + H+ + Succinate  (cytosol)

15. Cystathionine b-lyase, EC 4.4.1.8
   L-Cystathionine + H2O -> L-Homocysteine + Ammonium + Pyruvate  (cytosol)
   Genes: WP_007174455.1

Genes: WP_007173136.1, WP_007172864.1, WP_007174455.1, WP_007174037.1, WP_044123497.1, WP_044123161.1, WP_007173135.1

Subsystem: Methionine Metabolism